pfal_PDHapi_KO (Chenmengpin/computational-biology): Amino Acid Metabolism;Methionine and Polyamine metabolism
Organism: Plasmodium falciparum 3D7
3 reactions and 3 genes.

reaction | equation | compartment | EC | gene rule | PMID
AHCi: adenosylhomocysteinase | S-Adenosyl-L-homocysteine + H2O → Adenosine + L-Homocysteine | cytosol | 3.3.1.1 | SAHH | -
HCYSMT: homocysteineS-methyltransferase | S-Adenosyl-L-methionine + L-Homocysteine → S-Adenosyl-L-homocysteine + H+ + L-Methionine | cytosol | 2.1.1, 2.1.1.10 | PF3D7_1233700 | -
METAT: methionineadenosyltransferase | ATP + H2O + L-Methionine → S-Adenosyl-L-methionine + Phosphate + Diphosphate | cytosol | 2.5.1.6 | SAMS | -